One subsystem of blankName (saracardoso/Metabolic_Models), a genome-scale metabolic model of Homo sapiens: 63 reactions and 50 genes.

1. MAR00457, EC 2.7.1.31
   ATP + glycerate -> 3-phospho-D-glycerate + ADP + H+  (cytosol)
   Genes: GLYCTK
   Evidence: PMID 16753811, 216417, 2537226, 6252205
   Rhea 23517, 23516; KEGG R01514; MetaNetX MNXR100328 Closed in the default model.

2. MAR03839, EC 1.1.1.95
   3-phospho-D-glycerate + NAD+ <-> 3-phosphonooxypyruvate + H+ + NADH  (cytosol)
   Genes: PHGDH or UBAC2
   Evidence: PMID 14645240
   KEGG R01513; MetaNetX MNXR102527

3. MAR03841, EC 2.6.1.52
   3-phosphonooxypyruvate + glutamate <-> 3-phosphoserine + AKG  (cytosol)
   Genes: PSAT1
   Evidence: PMID 12633500, 6089514
   KEGG R04173; MetaNetX MNXR103225

4. MAR03843, EC 3.1.3.3
   3-phosphoserine + H2O -> Pi + serine  (cytosol)
   Genes: VPS29 or PSPH
   Evidence: PMID 4307821
   KEGG R00582; MetaNetX MNXR103260

5. MAR03845, EC 2.1.2.1
   serine + THF <-> 5,10-methylene-THF + glycine + H2O  (cytosol)
   Genes: SHMT1
   Evidence: PMID 10762066, 6821365, 8505317
   Rhea 15484, 15481; KEGG R00945; MetaNetX MNXR100142

6. MAR03901, EC 2.1.1.20
   glycine + SAM -> H+ + SAH + sarcosine  (cytosol)
   Genes: GNMT
   Evidence: PMID 9597750
   Rhea 19938, 19937; KEGG R00367; MetaNetX MNXR100391 Closed in the default model.

7. MAR04700, EC 1.5.8.4
   formaldehyde + H+ + NADPH + sarcosine -> dimethylglycine + H2O + NADP+  (cytosol)
   Genes: PDPR or DMGDH
   KEGG R01565; MetaNetX MNXR107055 Closed in the default model.

8. MAR04582, EC 2.1.4.1
   arginine + glycine -> guanidinoacetate + ornithine  (cytosol)
   Genes: GATM
   Evidence: PMID 15465786, 9148748
   KEGG R00565; MetaNetX MNXR106585 Closed in the default model.

9. Formation of Hexanoyl-Glycine, EC 2.3.1.13
   glycine + hexanoyl-CoA -> CoA + H+ + Hexanoyl-Glycine  (cytosol)
   Genes: GLYAT
   Evidence: PMID 500826, 8283379, 22133302, 8725270 Closed in the default model.

10. Formation of Suberyl-Glycine, EC 2.3.1.13
   glycine + Suberyl Coenzyme A -> CoA + H+ + Suberyl-Glycine  (cytosol)
   Genes: GLYAT
   Evidence: PMID 2775902, 947635 Closed in the default model.

11. MAR03883, EC 4.3.1.17, 4.3.1.19
   serine -> H+ + NH3 + pyruvate  (cytosol)
   Genes: SDS or SDSL or SRR
   Evidence: PMID 4433562
   KEGG R00220; MetaNetX MNXR104339 Closed in the default model.

12. MAR04198, EC 2.6.1.51
   pyruvate + serine -> alanine + hydroxypyruvate  (cytosol)
   Genes: AGXT
   Evidence: PMID 10347152, 6469715
   KEGG R00585; MetaNetX MNXR104504

13. MAR04199, EC 3.5.1.14
   H2O + N-acetyl-L-alanine <-> acetate + alanine  (cytosol)
   Genes: ABHD14A-ACY1 or ACY1
   Evidence: PMID 9518469
   MetaNetX MNXR103710

14. MAR04200, EC 4.3.1.17, 4.3.1.19
   serine -> dehydroalanine + H2O  (cytosol)
   Genes: SDS or SDSL or SRR
   Evidence: PMID 4433562
   KEGG R00590; MetaNetX MNXR104344

15. MAR03974, EC 4.3.1.17, 4.3.1.19
   dehydroalanine + H2O -> H+ + NH3 + pyruvate  (cytosol)
   Genes: SDS or SDSL or SRR
   Evidence: PMID 15618015, 4156834
   KEGG R08698; MetaNetX MNXR94778 Closed in the default model.

16. MAR00460, EC 2.7.1.31
   ATP + glycerate -> 3-phospho-D-glycerate + ADP + H+  (mitochondria)
   Genes: GLYCTK
   Evidence: PMID 16753811, 216417, 2537226, 6252205
   Rhea 23517, 23516; KEGG R01514; MetaNetX MNXR100328

17. MAR03750, EC 2.3.1.13
   CoA + H+ + isobutyrylglycine -> glycine + isobutyryl-CoA  (mitochondria)
   Genes: GLYAT or GLYATL2 or GLYATL1
   Evidence: PMID 3707752
   MetaNetX MNXR103672 Closed in the default model.

18. MAR03771, EC 2.3.1.13
   CoA + H+ + isovalerylglycine <-> glycine + isovaleryl-CoA  (mitochondria)
   Genes: GLYAT or GLYATL2 or GLYATL1
   Evidence: PMID 3707752
   MetaNetX MNXR103670

19. MAR03782, EC 2.3.1.13
   2-methylbutyryl-CoA + glycine -> 2-methylbutyrylglycine + CoA + H+  (mitochondria)
   Genes: GLYAT or GLYATL2 or GLYATL1
   Evidence: PMID 3707752
   MetaNetX MNXR103671 Closed in the default model.

20. MAR03847, EC 2.3.1.29
   CoA + L-2-amino-3-oxobutanoic acid <-> acetyl-CoA + glycine  (mitochondria)
   Genes: GCAT
   Rhea 20739, 20736; KEGG R00371; MetaNetX MNXR100313

21. Acetylation of Glycine
   acetyl-CoA + glycine -> CoA + H+ + Acetyl-Glycine  (mitochondria)
   Evidence: PMID 24816252

22. Acetylation of Threonine
   acetyl-CoA + threonine -> CoA + H+ + Acetyl-Threonine  (mitochondria)
   Evidence: PMID 24816252 Closed in the default model.

23. Acetylation of Homoserine
   acetyl-CoA + homoserine -> CoA + H+ + Acetylhomoserine  (mitochondria)
   Evidence: PMID 24816252 Closed in the default model.

24. MAR03939, EC 2.3.1.37
   2-amino-3-oxoadipate + CoA <-> glycine + succinyl-CoA  (mitochondria)
   Genes: ALAS1 or ALAS2 or CPNE7
   Evidence: PMID 7592562
   KEGG R00831

25. MAR04742, EC 2.3.1.37
   glycine + H+ + succinyl-CoA -> 5-aminolevulinate + CO2 + CoA  (mitochondria)
   Genes: ALAS1 or ALAS2 or CPNE7
   Evidence: PMID 7592562
   Rhea 12922, 12921; KEGG R00830; MetaNetX MNXR95695

26. MAR04792, EC 2.1.2.1
   5,10-methylene-THF + glycine + H2O <-> serine + THF  (mitochondria)
   Genes: SHMT2
   Evidence: PMID 10762066, 6821365, 8505317
   Rhea 15484, 15481; KEGG R00945; MetaNetX MNXR100142

27. MAR08434, EC 1.8.1.4, 2.1.2.10
   S-aminomethyldihydrolipoamide + THF -> 5,10-methylene-THF + dihydrolipoamide + H+ + NH3  (mitochondria)
   Genes: DLD and GCSH and AMT and GLDC
   MetaNetX MNXR100067 Closed in the default model.

28. MAR06409, EC 1.8.1.4, 2.1.2.10
   H+ + lipoamide + NADH <-> dihydrolipoamide + NAD+  (mitochondria)
   Genes: DLD and GCSH and AMT and GLDC
   Evidence: PMID 2643922
   KEGG R01698; MetaNetX MNXR100066

29. MAR08436, EC 1.8.1.4, 2.1.2.10
   S-aminomethyldihydrolipoylprotein + THF -> 5,10-methylene-THF + dihydrolipoylprotein + H+ + NH3  (mitochondria)
   Genes: DLD and GCSH and AMT and GLDC
   KEGG R04125; MetaNetX MNXR100068, MNXR100070 Closed in the default model.

30. MAR08433, EC 1.8.1.4, 2.1.2.10
   glycine + H+ + lipoamide -> CO2 + S-aminomethyldihydrolipoamide  (mitochondria)
   Genes: DLD and GCSH and AMT and GLDC
   MetaNetX MNXR100066 Closed in the default model.

31. MAR08435, EC 1.4.4.2
   glycine + H+ + lipoylprotein -> CO2 + S-aminomethyldihydrolipoylprotein  (mitochondria)
   Genes: DLD and GCSH and AMT and GLDC
   KEGG R03425; MetaNetX MNXR100067, MNXR100069 Closed in the default model.

32. Formation of Propionyl-Glycine, EC 2.3.1.13
   glycine + propanoyl-CoA -> CoA + H+ + Propionyl-Glycine  (mitochondria)
   Genes: GLYAT Closed in the default model.

33. Formation of Tiglylglycine, EC 2.3.1.13
   glycine + tiglyl-CoA -> CoA + H+ + Tiglyl Glycine  (mitochondria)
   Genes: GLYAT Closed in the default model.

34. MAR03770, EC 1.3.8.5
   3-methylcrotonyl-CoA + FADH2 <-> FAD + isovaleryl-CoA  (mitochondria)
   Genes: ACADSB
   KEGG R04095

35. MAR03752, EC 1.3.8.5
   FADH2 + methacrylyl-CoA <-> FAD + isobutyryl-CoA  (mitochondria)
   Genes: ACADSB

36. MAR03772, EC 2.3.1.13
   3-methylcrotonoylglycine + CoA + H+ -> 3-methylcrotonyl-CoA + glycine  (mitochondria)
   Genes: GLYAT or GLYATL2 or GLYATL1
   Evidence: PMID 657530, 11406611
   MetaNetX MNXR103609 Closed in the default model.

37. MAR03784, EC 1.3.8.5
   2-methylbutyryl-CoA + FAD <-> FADH2 + tiglyl-CoA  (mitochondria)
   Genes: ACADSB

38. MAR03849, EC 1.5.3.1, 1.5.99.1
   H2O + O2 + sarcosine -> formaldehyde + glycine + H2O2  (peroxisome)
   Genes: SARDH or PIPOX
   Rhea 13314, 13313; KEGG R00610 Closed in the default model.

39. MAR04789, EC 1.4.3.3
   glycine + H2O + O2 -> glyoxalate + H+ + H2O2 + NH3  (peroxisome)
   Genes: DAO
   KEGG R00366; MetaNetX MNXR100352 Closed in the default model.

40. MAR04791, EC 2.6.1.44
   alanine + glyoxalate -> glycine + pyruvate  (peroxisome)
   Genes: AGXT
   KEGG R00369; MetaNetX MNXR95618 Closed in the default model.

41. MAR04467, EC 2.6.1.51
   pyruvate + serine -> alanine + hydroxypyruvate  (peroxisome)
   Genes: AGXT
   KEGG R00585; MetaNetX MNXR104504 Closed in the default model.

42. MAR03852, EC 1.4.3.21
   aminoacetone + H2O + O2 -> H+ + H2O2 + methylglyoxal + NH3  (cytosol)
   Genes: AOC3
   KEGG R02529; MetaNetX MNXR95149 Closed in the default model.

43. MAR03856, EC 1.1.1.79, 1.1.1.81
   H+ + methylglyoxal + NADH -> D-lactaldehyde + NAD+  (cytosol)
   Genes: GRHPR
   KEGG R02527; MetaNetX MNXR101008

44. MAR03860
   H+ + L-2-amino-3-oxobutanoic acid -> aminoacetone + CO2  (mitochondria)
   KEGG R03758; MetaNetX MNXR95851

45. MAR04584, EC 2.7.3.2
   ATP + creatine <-> ADP + creatine-phosphate + H+  (cytosol)
   Genes: CKM or CKMT2 or CKB or CKMT1A or CKMT1B

46. MAR04696, EC 1.1.99.1
   choline + NAD+ -> betaine_aldehyde + H+ + NADH  (cytosol)
   Genes: CHDH
   KEGG R08557; MetaNetX MNXR96697

47. MAR04697, EC 1.2.1.8
   betaine_aldehyde + H2O + NAD+ -> betaine + 2 H+ + NADH  (cytosol)
   Genes: ALDH7A1
   Evidence: PMID 10505788, 7646513
   KEGG R02565; MetaNetX MNXR96237

48. MAR04699, EC 2.1.1.5
   betaine + homocysteine -> dimethylglycine + methionine  (cytosol)
   Genes: BHMT2 or BHMT
   KEGG R02821; MetaNetX MNXR96250

49. MAR04698, EC 1.2.1.8
   betaine_aldehyde + H2O + NADP+ -> betaine + 2 H+ + NADPH  (cytosol)
   Genes: ALDH7A1
   Evidence: PMID 10505788, 7646513
   KEGG R02566; MetaNetX MNXR96238

50. MAR04788, EC 2.6.1.44
   alanine + glyoxalate -> glycine + pyruvate  (mitochondria)
   Genes: AGXT2 or AGXT
   KEGG R00369; MetaNetX MNXR95618

51. MAR08437, EC 1.8.1.4, 2.1.2.10
   H+ + lipoylprotein + NADH -> dihydrolipoylprotein + NAD+  (mitochondria)
   Genes: DLD and GCSH and AMT and GLDC
   KEGG R03815; MetaNetX MNXR100069, MNXR100071 Closed in the default model.

52. MAR08439, EC 1.5.8.4
   dimethylglycine + FAD + H2O -> FADH2 + formaldehyde + sarcosine  (mitochondria)
   Genes: DMGDH
   MetaNetX MNXR97521 Closed in the default model.

53. MAR08441, EC 1.1.99.1
   choline + FAD -> betaine_aldehyde + FADH2  (mitochondria)
   Genes: CHDH
   MetaNetX MNXR96702

54. MAR08440, EC 1.2.1.8
   betaine_aldehyde + H2O + NAD+ -> betaine + 2 H+ + NADH  (mitochondria)
   Genes: ALDH7A1
   KEGG R02565; MetaNetX MNXR96237

55. MAR09718, EC 2.7.1.39
   ATP + homoserine -> ADP + H+ + O-phospho-L-homoserine  (cytosol)
   KEGG R01771; MetaNetX MNXR100737

56. MAR09486, EC 4.2.3.1
   H2O + O-phospho-L-homoserine -> Pi + threonine  (cytosol)
   Genes: THNSL1
   KEGG R01466; MetaNetX MNXR104846

57. MAR04284
   threonine -> acetaldehyde + glycine  (cytosol)
   KEGG R00751; MetaNetX MNXR104833 Closed in the default model.

58. MAR04348, EC 4.3.1.19
   threonine -> 2-oxobutyrate + H+ + NH3  (cytosol)
   Genes: SDS or SDSL
   KEGG R00996; MetaNetX MNXR104714 Closed in the default model.

59. MAR08442, EC 1.2.7.2
   2-oxobutyrate + CoA + NAD+ -> CO2 + NADH + propanoyl-CoA  (cytosol)
   MetaNetX MNXR102133 Closed in the default model.

60. MAR05392, EC 6.3.2.17
   6 ATP + 6 glutamate + THF -> 6 ADP + 6 H+ + 6 Pi + THF-hexaglutamate  (cytosol)
   Genes: FPGS
   Evidence: PMID 16859665, 2645826, 2695555, 7027025, 7142207
   KEGG R00942; MetaNetX MNXR105464

61. MAR05393, EC 3.4.19.9
   6 H2O + THF-hexaglutamate -> 6 glutamate + THF  (cytosol)
   Genes: GGH
   Evidence: PMID 12909365, 16859665
   KEGG R04242; MetaNetX MNXR105465

62. MAR07702, EC 1.1.1.79, 1.1.1.81
   glyoxalate + H+ + NADPH <-> glycolate + NADP+  (cytosol)
   Genes: GRHPR
   KEGG R00465; MetaNetX MNXR100332

63. MAR07703, EC 1.1.3.15
   glycolate + O2 -> glyoxalate + H2O2  (cytosol)
   Genes: HAO1 or HAO2
   KEGG R00475; MetaNetX MNXR100338 Closed in the default model.

Subsystem: Glycine, serine and threonine metabolism